One subsystem of Bacteroides_massiliensis_B846dnLKV334 (opencobra/cobratoolbox), a genome-scale metabolic model of Phocaeicola massiliensis: 16 reactions and 31 genes.

- N-acetylneuraminate → N-acetyl-D-mannosamine + pyruvate in the cytosol. N-Acetylneuraminate lyase (EC 4.1.3.3), encoded by g.29559.CDS.2130 or g.29559.CDS.2130.
- N-acetyl-D-glucosamine ⇌ N-acetyl-D-mannosamine in the cytosol. N-acetylglucosamine 2-epimerase (EC 5.1.3.8), encoded by g.29559.CDS.2274.
- H2O + UDP-N-acetyl-alpha-D-glucosamine(2-) ⇌ H+ + N-acetyl-D-mannosamine + UDP in the cytosol. UDP-N-acetyl-D-glucosamine 2-epimerase (Hydrolysis) (EC 3.2.1.183, 5.1.3.14, 5.1.3.7), encoded by g.29559.CDS.1997.
- H2O + N-acetyl-D-glucosamine 6-phosphate(2-) → acetate + D-Glucosamine 6-phosphate in the cytosol. N-acetylglucosamine-6-phosphate deacetylase (EC 3.5.1.25), encoded by g.29559.CDS.222 or g.29559.CDS.2398.
- H2O + D-Glucosamine 6-phosphate → Ammonium + D-Fructose 6-phosphate in the cytosol. glucosamine-6-phosphate deaminase (EC 3.5.99.6), encoded by g.29559.CDS.306 or g.29559.CDS.427.
- L-glutamine + D-Fructose 6-phosphate → L-glutamate(1-) + D-Glucosamine 6-phosphate in the cytosol. glutamine-fructose-6-phosphate transaminase (EC 2.6.1.16), encoded by unknown gene.
- H2O + N,N-diacetylchitobiose ⇌ 2 N-acetyl-D-glucosamine in the cytosol. Hexosaminidase (EC 3.2.1.52), encoded by g.29559.CDS.351 or g.29559.CDS.3699 or g.29559.CDS.31 or g.29559.CDS.1725 or g.29559.CDS.801 or g.29559.CDS.2811 or g.29559.CDS.2604 or g.29559.CDS.2513 or g.29559.CDS.2037 or g.29559.CDS.1178 or g.29559.CDS.1855 or g.29559.CDS.1109 or g.29559.CDS.3177 or g.29559.CDS.174 or g.29559.CDS.576.
- H2O + N-acetyl-D-glucosamine → acetate + D-Glucosamine in the cytosol. N-Acetyl-D-glucosamine amidohydrolase, encoded by g.29559.CDS.491.
- CDPglucose → H2O + CDP-4-dehydro-6-deoxy-D-glucose in the cytosol. CDPglucose 4,6-hydro-lyase, encoded by g.29559.CDS.2388.
- H+ + UTP + N-Acetyl-D-glucosamine 1-phosphate → Diphosphate + UDP-N-acetyl-alpha-D-glucosamine(2-) in the cytosol. UDP-N-acetylglucosamine diphosphorylase (EC 2.7.7.23), encoded by unknown gene.
- UDP-N-acetyl-alpha-D-glucosamine(2-) ⇌ UDP-N-acetyl-D-mannosamine in the cytosol. UDP-N-acetylglucosamine 2-epimerase (EC 5.1.3.14), encoded by g.29559.CDS.1997.
- Undecaprenyl diphospho N-acetyl-glucosamine + UDP-N-acetyl-D-mannosamine ⇌ H+ + UDP + N-Acetyl-beta-D-mannosaminyl-1,4-N-acetyl-D- glucosaminyldiphosphoundecaprenol in the cytosol. beta-1,4-N-acetylmannosaminyltransferase, encoded by g.29559.CDS.1811.
- UDP-N-acetyl-alpha-D-glucosamine(2-) ⇌ UDP-N-acetyl-D-galactosamine(2-) in the cytosol. UDP-N-acetylglucosamine 4-epimerase (EC 5.1.3.2, 5.1.3.7), encoded by g.29559.CDS.885 or g.29559.CDS.2883.
- (R)-3-Hydroxytetradecanoyl-[acyl-carrier protein] + UDP-N-acetyl-alpha-D-glucosamine(2-) ⇌ acyl carrier protein + UDP-3-O-(3-hydroxytetradecanoyl)-N-acetylglucosamine in the cytosol. UDP-N-acetylglucosamine acyltransferase (EC 2.3.1.129), encoded by g.29559.CDS.75 or g.29559.CDS.465.
- UDP-N-acetyl-alpha-D-glucosamine(2-) + Phosphoenolpyruvate ⇌ phosphate + UDP-N-acetyl-3-O-(1-carboxyvinyl)-D-glucosamine in the cytosol. UDP-N-acetylglucosamine 1-carboxyvinyltransferase (EC 2.5.1.7), encoded by g.29559.CDS.3589.
- UDP-D-galactose(2-) → UDP-D-galacto-1,4-furanose in the cytosol. UDPgalactopyranose mutase (EC 5.4.99.9), encoded by g.29559.CDS.3322.

Subsystem: Aminosugar metabolism